228574.0 (lanl/friendlyNets): Terpenoid backbone biosynthesis
Organism: Paenibacillus lactis
12 reactions and 10 genes.
The model file names no subsystems; reactions are grouped by the subsystem or pathway that their identifiers have in BiGG, VMH, KEGG or MetaCyc, so a group may be only a fragment of its pathway.

1. 1-Deoxy-D-xylulose-5-phosphate isomeroreductase, EC 1.1.1.267
   2-C-methyl-D-erythritol4-phosphate + NADP ⇌ 1-deoxy-D-xylulose5-phosphate + NADPH + H+  (cytosol)
   Genes: SJW72_RS09440 [WP_210095132.1]

2. CTP: 2-C-Methyl-D-erythritol 4-phosphate cytidylyltransferase, EC 2.7.7.60
   CTP + 2-C-methyl-D-erythritol4-phosphate → PPi + 4--cytidine5-diphospho-2-C-methyl-D-erythritol  (cytosol)
   Genes: ispD [WP_007132590.1]

3. ATP:4-(Cytidine 5'-diphospho)-2-C-methyl-D-erythritol 2-phosphotransferase, EC 2.7.1.148
   4--cytidine5-diphospho-2-C-methyl-D-erythritol + ATP → ADP + H+ + 2-phospho-4--cytidine5-diphospho-2-C-methyl-D-erythritol  (cytosol)
   Genes: ispE [WP_007132867.1]

4. 2-Phospho-4-(cytidine 5'-diphospho)-2-C-methyl-D-erythritol CMP-lyase (cyclizing), EC 4.6.1.12
   2-phospho-4--cytidine5-diphospho-2-C-methyl-D-erythritol ⇌ 2-C-methyl-D-erythritol2-4-cyclodiphosphate + CMP  (cytosol)
   Genes: ispF [WP_007132589.1]

5. (E)-4-hydroxy-3-methylbut-2-en-1-yl-diphosphate:oxidized ferredoxinoxidoreductase (hydrating), EC 1.17.7.1
   2 H+ + 2-C-methyl-D-erythritol2-4-cyclodiphosphate + 2 Reducedferredoxin → H2O + 1-Hydroxy-2-methyl-2-butenyl 4-diphosphate + 2 Oxidizedferredoxin  (cytosol)

6. 1-hydroxy-2-methyl-2-(E)-butenyl 4-diphosphate reductase (dmpp), EC 1.17.1.2
   1-Hydroxy-2-methyl-2-butenyl 4-diphosphate + NADH + H+ → H2O + NAD + DMAPP  (cytosol)
   Genes: SJW72_RS03525 [WP_028403797.1]

7. Isopentenyl-diphosphate delta3-delta2-isomerase, EC 5.3.3.2
   Isopentenyldiphosphate ⇌ DMAPP  (cytosol)
   Genes: WP_210094005.1

8. Dimethylallyl-diphosphate:isopentenyl-diphosphate, EC 2.5.1.1
   Isopentenyldiphosphate + DMAPP → PPi + H+ + Geranyldiphosphate  (cytosol)

9. Geranyl-diphosphate:isopentenyl-diphosphate geranyltrans-transferase, EC 2.5.1.10
   Geranyldiphosphate + Isopentenyldiphosphate → PPi + H+ + Farnesyldiphosphate  (cytosol)
   Genes: SJW72_RS16010 [WP_007130291.1] or SJW72_RS18325 [WP_186311077.1]

10. (2E,6E)-farnesyl-diphosphate:isopentenyl-diphosphate farnesyltranstransferase (adding 4 isopentenyl units), EC 2.5.1.30
   4 Isopentenyldiphosphate + Farnesyldiphosphate → 4 PPi + 4 H+ + all-trans-Heptaprenyl diphosphate  (cytosol)
   Genes: SJW72_RS17875 [WP_007129818.1] or SJW72_RS17850 [WP_007129823.1]

11. isopentenyl-diphosphate:NAD(P)+ oxidoreductase, EC 1.17.1.2
   NADPH + H+ + 1-Hydroxy-2-methyl-2-butenyl 4-diphosphate → H2O + NADP + Isopentenyldiphosphate  (cytosol)
   Genes: SJW72_RS03525 [WP_028403797.1]

12. (2E,6E)-farnesyl-diphosphate:isopentenyl-diphosphate cistransferase (adding 8 isopentenyl units), EC 2.5.1.31
   7 Isopentenyldiphosphate + trans,trans,cis-Geranylgeranyl diphosphate → 7 PPi + 7 H+ + Bactoprenyl diphosphate  (cytosol)

Genes: SJW72_RS09440, WP_210094005.1, ispF, ispE, SJW72_RS03525, ispD, SJW72_RS16010, SJW72_RS18325, SJW72_RS17875, SJW72_RS17850